A KEGG organism pathway
Organism: Escherichia coli SMS-3-5 (environmental) (Prokaryotes > Bacteria > Enterobacteria > Escherichia)
Derived from the reference map by orthology, which does not show that the pathway is active here.

[Reaction sequence 1]
(1) L-Glutamate => 4-Aminobutanoate. L-Glutamate <=> 4-Aminobutanoate + CO2 (R00261, EC 4.1.1.15). Catalysed by glutamate decarboxylase: gadB (EcSMS35_3820), gadA (EcSMS35_1680).
(2) 4-Aminobutanoate <=> Succinate semialdehyde. 4-Aminobutanoate + 2-Oxoglutarate <=> Succinate semialdehyde + L-Glutamate (R01648, EC 2.6.1.19). Catalysed by 4-aminobutyrate aminotransferase: gabT1 (EcSMS35_1820); 4-aminobutyrate aminotransferase / (S)-3-amino-2-methylpropionate transaminase / 5-aminovalerate transaminase: gabT2 (EcSMS35_2782).
(3) Succinate semialdehyde => Succinate. Succinate semialdehyde + NAD+ + H2O <=> Succinate + NADH + H+ (R00713, EC 1.2.1.16, 1.2.1.24). Catalysed by succinate-semialdehyde dehydrogenase / glutarate-semialdehyde dehydrogenase: gabD (EcSMS35_2781); succinate-semialdehyde dehydrogenase: EcSMS35_1647. Alternatively: Succinate semialdehyde + NADP+ + H2O <=> Succinate + NADPH + H+ (R00714, EC 1.2.1.16, 1.2.1.79). Catalysed by succinate-semialdehyde dehydrogenase / glutarate-semialdehyde dehydrogenase: gabD; succinate-semialdehyde dehydrogenase: EcSMS35_1647.

[Further reactions]
- L-Glutamate <=> Ammonia + 2-Oxoglutarate. L-Glutamate + NADP+ + H2O <=> 2-Oxoglutarate + Ammonia + NADPH + H+ (R00248, EC 1.4.1.13, 1.4.1.4). Catalysed by glutamate dehydrogenase (NADP+): gdhA (EcSMS35_1429); glutamate synthase (NADPH) large chain: gltB (EcSMS35_3508); glutamate synthase (NADPH) small chain: gltD (EcSMS35_3509).
- L-Glutamine + 2-Oxoglutarate => L-Glutamate. 2 L-Glutamate + NADP+ <=> L-Glutamine + 2-Oxoglutarate + NADPH + H+ (R00114, EC 1.4.1.13). Catalysed by glutamate synthase (NADPH) large chain: gltB; glutamate synthase (NADPH) small chain: gltD.
- L-Glutamate => L-Glutamine. ATP + L-Glutamate + Ammonia <=> ADP + Orthophosphate + L-Glutamine (R00253, EC 6.3.1.2). Catalysed by glutamine synthetase: glnA (EcSMS35_4255).
- L-Glutamine => Ammonia + L-Glutamate. L-Glutamine + H2O <=> L-Glutamate + Ammonia (R00256, EC 3.5.1.2, 6.3.5.5). Catalysed by glutaminase: glsA2 (EcSMS35_1648), glsA1 (EcSMS35_0528); carbamoyl-phosphate synthase large subunit: carB (EcSMS35_0033); carbamoyl-phosphate synthase small subunit: carA (EcSMS35_0032).
- L-Glutamine => Carbamoyl phosphate. 2 ATP + L-Glutamine + HCO3- + H2O <=> 2 ADP + Orthophosphate + L-Glutamate + Carbamoyl phosphate (R00575, EC 6.3.5.5). Catalysed by carbamoyl-phosphate synthase large subunit: carB; carbamoyl-phosphate synthase small subunit: carA.
- 2-Oxoglutaramate => 2-Oxoglutarate. 2-Oxoglutaramate + H2O <=> 2-Oxoglutarate + Ammonia (R00269, EC 3.5.1.3). Catalysed by omega-amidase: EcSMS35_0231.
- L-Glutamine => D-Glucosamine 6-phosphate. L-Glutamine + D-Fructose 6-phosphate <=> L-Glutamate + D-Glucosamine 6-phosphate (R00768, EC 2.6.1.16). Catalysed by glutamine---fructose-6-phosphate transaminase (isomerizing): glmS (EcSMS35_4097).
- L-Glutamine => 5-Phosphoribosylamine. 5-Phosphoribosylamine + Diphosphate + L-Glutamate <=> L-Glutamine + 5-Phospho-alpha-D-ribose 1-diphosphate + H2O (R01072, EC 2.4.2.14). Catalysed by amidophosphoribosyltransferase: purF (EcSMS35_2468).
- (S)-1-Pyrroline-5-carboxylate <=> L-Glutamate. (S)-1-Pyrroline-5-carboxylate + NAD+ + 2 H2O <=> L-Glutamate + NADH + H+ (R00707, EC 1.2.1.88). Catalysed by RHH-type transcriptional regulator, proline utilization regulon repressor / proline dehydrogenase / delta 1-pyrroline-5-carboxylate dehydrogenase: putA (EcSMS35_2111).
- (S)-1-Pyrroline-5-carboxylate <=> L-Glutamate. (S)-1-Pyrroline-5-carboxylate + NADP+ + 2 H2O <=> L-Glutamate + NADPH + H+ (R00708, EC 1.2.1.88). Catalysed by RHH-type transcriptional regulator, proline utilization regulon repressor / proline dehydrogenase / delta 1-pyrroline-5-carboxylate dehydrogenase: putA.
- L-Alanine <=> Pyruvate. L-Alanine + 2-Oxoglutarate <=> Pyruvate + L-Glutamate (R00258, EC 2.6.1.2). Catalysed by alanine-synthesizing transaminase: EcSMS35_2445.
- 2-Oxosuccinamate => Oxaloacetate. 2-Oxosuccinamate + H2O <=> Oxaloacetate + Ammonia (R00348, EC 3.5.1.3). Catalysed by omega-amidase: EcSMS35_0231.
- L-Aspartate <=> Oxaloacetate. L-Aspartate + 2-Oxoglutarate <=> Oxaloacetate + L-Glutamate (R00355, EC 2.6.1.1). Catalysed by aspartate aminotransferase: aspC (EcSMS35_2192).
- L-Aspartate => Oxaloacetate. L-Aspartate + H2O + Oxygen <=> Oxaloacetate + Ammonia + Hydrogen peroxide (R00357, EC 1.4.3.16). Catalysed by L-aspartate oxidase: nadB (EcSMS35_2728).
- L-Aspartate => L-Asparagine. ATP + L-Aspartate + Ammonia <=> AMP + Diphosphate + L-Asparagine (R00483, EC 6.3.1.1). Catalysed by aspartate--ammonia ligase: asnA (EcSMS35_4112).
- L-Asparagine => L-Aspartate. L-Asparagine + H2O <=> L-Aspartate + Ammonia (R00485, EC 3.5.1.1). Catalysed by L-asparaginase: ansA (EcSMS35_1424), ansB_1 (EcSMS35_3099), ansB_2 (EcSMS35_1118); L-asparaginase / beta-aspartyl-peptidase: EcSMS35_0853, EcSMS35_1111.
- L-Aspartate => Fumarate. L-Aspartate <=> Fumarate + Ammonia (R00490, EC 4.3.1.1). Catalysed by aspartate ammonia-lyase: aspA (EcSMS35_4608), EcSMS35_1116, EcSMS35_1087.
- L-Aspartate <=> D-Aspartate (R00491, EC 5.1.1.13). Catalysed by aspartate racemase: EcSMS35_1090.
- L-Aspartate <=> L-Asparagine. ATP + L-Aspartate + L-Glutamine + H2O <=> AMP + Diphosphate + L-Asparagine + L-Glutamate (R00578, EC 6.3.5.4). Catalysed by asparagine synthase (glutamine-hydrolysing): asnB (EcSMS35_0693).
- L-Aspartate => N6-(1,2-Dicarboxyethyl)-AMP. GTP + IMP + L-Aspartate <=> GDP + Orthophosphate + N6-(1,2-Dicarboxyethyl)-AMP (R01135, EC 6.3.4.4). Catalysed by adenylosuccinate synthase: purA (EcSMS35_4648).
- N6-(1,2-Dicarboxyethyl)-AMP => Fumarate. N6-(1,2-Dicarboxyethyl)-AMP <=> Fumarate + AMP (R01083, EC 4.3.2.2). Catalysed by adenylosuccinate lyase: purB (EcSMS35_1994).
- L-Aspartate => N-Carbamoyl-L-aspartate. Carbamoyl phosphate + L-Aspartate <=> Orthophosphate + N-Carbamoyl-L-aspartate (R01397, EC 2.1.3.2). Catalysed by aspartate carbamoyltransferase catalytic subunit: pyrB (EcSMS35_4726); aspartate carbamoyltransferase regulatory subunit: pyrI (EcSMS35_4725).
- L-Aspartate => N-(L-Arginino)succinate. ATP + L-Citrulline + L-Aspartate <=> AMP + Diphosphate + N-(L-Arginino)succinate (R01954, EC 6.3.4.5). Catalysed by argininosuccinate synthase: argG (EcSMS35_3468).
- N-(L-Arginino)succinate => Fumarate. N-(L-Arginino)succinate <=> Fumarate + L-Arginine (R01086, EC 4.3.2.1). Catalysed by argininosuccinate lyase: argH (EcSMS35_4407), EcSMS35_1123.

This pathway is Alanine, aspartate and glutamate metabolism - Escherichia coli SMS-3-5 (environmental).
KEGG pathway ecm00250
Class: Metabolism > Amino acid metabolism

[Modules complete in this genome]
- GABA (gamma-Aminobutyrate) shunt (M00027)
